Nitrogen metabolism in Obesumbacterium proteus
Subsystem of KBase model GCF_001586165.1, a genome-scale metabolic model of Obesumbacterium proteus. It holds 7 reactions and 6 genes.
The model file names no subsystems; reactions are grouped by the subsystem or pathway that their identifiers have in BiGG, VMH, KEGG or MetaCyc, so a group may be only a fragment of its pathway.

1. ammonium-hydroxide:NADP+ oxidoreductase (rxn00568_c0), EC 1.6.6.-, 1.7.1.15, 1.7.1.4
   3 NADH + 5 H+ + Nitrite → 2 H2O + 3 NAD + NH3  (cytosol)
   Genes: DSM2777_RS04925 and DSM2777_RS04920

2. carbonate hydro-lyase (carbon-dioxide-forming) (rxn00102_c0), EC 4.2.1.1
   H+ + H2CO3 ⇌ H2O + CO2  (cytosol)
   Genes: DSM2777_RS07420 and DSM2777_RS16125

3. nitric oxide, NAD(P)H2:oxygen oxidoreductase (rxn03990_c0), EC 1.14.12.17
   NADH + 2 O2 + 2 NO ⇌ NAD + H+ + 2 Nitrate  (cytosol)
   Genes: DSM2777_RS21130

4. nitric oxide, NADPH2:oxygen oxidoreductase (rxn03991_c0), EC 1.14.12.17
   NADPH + 2 O2 + 2 NO ⇌ NADP + H+ + 2 Nitrate  (cytosol)
   Genes: DSM2777_RS21130

5. Nitrite reductase (NAD(P)H) (rxn00569_c0), EC 1.7.1.4
   3 NADPH + 5 H+ + Nitrite → 2 H2O + 3 NADP + NH3  (cytosol)
   Genes: DSM2777_RS04925 or DSM2777_RS04920

6. Cyanate C-N-lyase (rxn02529_c0), EC 4.2.1.104
   H+ + H2CO3 + Cyanate ⇌ CO2 + Carbamate  (cytosol)
   Genes: DSM2777_RS16120

7. carbamate hydro-lyase (rxn05064_c0), EC 3.5.1.110, 4.2.1.104
   2 H+ + Carbamate ⇌ CO2 + NH3  (cytosol)
   Genes: DSM2777_RS16120